AAA027J17_SEED_model (celawson87/reverseEcology): Riboflavin metabolism
Organism: an organism or community that the file does not name
6 reactions and 4 genes.
The model file names no subsystems; reactions are grouped by the subsystem or pathway that their identifiers have in BiGG, VMH, KEGG or MetaCyc, so a group may be only a fragment of its pathway.

- 5-Amino-6--5-phosphoribitylaminouracil + NADP <-> H+ + 5-Amino-6--5-phosphoribosylaminouracil + NADPH in the cytosol_0. 5-amino-6-(5-phosphoribitylamino)uracil:NADP+ 1'-oxidoreductase (EC 1.1.1.193), encoded by AAA027J17_CDS_363.
- 3 H2O + GTP -> 2,5-Diamino-6-(5'-phosphoribosylamino)-4-pyrimidineone + H+ + PPi + Formate in the cytosol_0. GTP 7,8-8,9-dihydrolase (pyrophosphate-forming) (EC 3.5.4.25), encoded by AAA027J17_CDS_361.
- 2,5-Diamino-6-(5'-phosphoribosylamino)-4-pyrimidineone + H+ + H2O -> 5-Amino-6--5-phosphoribosylaminouracil + NH3 in the cytosol_0. 2,5-Diamino-6-hydroxy-4-(5-phosphoribosylamino)-pyrimidine (EC 3.5.4.26), encoded by AAA027J17_CDS_363 and AAA027J17_CDS_363.
- D-Ribulose5-phosphate -> H+ + 3-4-dihydroxy-2-butanone4-phosphate + Formate in the cytosol_0. 3,4-Dihydroxy-2-butanone 4-phosphate synthase (EC 4.1.99.12), encoded by AAA027J17_CDS_361 and AAA027J17_CDS_361.
- 4--1-D-Ribitylamino-5-aminouracil + 3-4-dihydroxy-2-butanone4-phosphate <-> 6-7-Dimethyl-8--1-D-ribityllumazine + H+ + 2 H2O + Phosphate in the cytosol_0. 6,7-Dimethyl-8-(1-D-ribityl)lumazine:6,7-dimethyl-8-(1-D-ribityl) (EC 2.5.1.9), encoded by AAA027J17_CDS_360.
- 2 6-7-Dimethyl-8--1-D-ribityllumazine -> 4--1-D-Ribitylamino-5-aminouracil + Riboflavin in the cytosol_0. 6,7-Dimethyl-8-(1-D-ribityl)lumazine:6,7-dimethyl-8-(1-D-ribityl) (EC 2.5.1.9), encoded by AAA027J17_CDS_362.

Genes: AAA027J17_CDS_362, AAA027J17_CDS_363, AAA027J17_CDS_361, AAA027J17_CDS_360